One subsystem of Dorea_longicatena (ChildrenGutMicrobialGEMs), a genome-scale metabolic model of Dorea longicatena: 10 reactions.

- L-Aspartate + O2 -> H+ + Iminoaspartate + H2O2 in the cyrosol. L-aspartate oxidase (EC 1.4.3.16), no gene assigned.
- Iminoaspartate + Glycerone-phosphate -> H+ + 2 H2O + Phosphate + Quinolinate in the cyrosol. quinolinate synthase (EC 2.5.1.72), no gene assigned.
- 2 H+ + Quinolinate + PRPP -> PPi + CO2 + Nicotinate ribonucleotide in the cyrosol. Nicotinate-nucleotide:pyrophosphate phosphoribosyltransferase (EC 2.4.2.19), no gene assigned.
- ATP + Nicotinate ribonucleotide <-> PPi + Deamido-NAD in the cyrosol. ATP:nicotinamide-nucleotide adenylyltransferase (EC 2.7.7.1), no gene assigned.
- ATP + NH3 + Deamido-NAD -> PPi + NAD + AMP in the cyrosol. Deamino-NAD+:ammonia ligase (AMP-forming) (EC 6.3.1.5), no gene assigned.
- ATP + H2O + L-Glutamine + Deamido-NAD -> PPi + NAD + L-Glutamate + AMP in the cyrosol. Deamido-NAD+:L-glutamine amido-ligase (AMP-forming) (EC 6.3.5.1), no gene assigned.
- PPi + Nicotinate ribonucleotide <-> H+ + Niacin + PRPP in the cyrosol. Nicotinate D-ribonucleotide:pyrophosphate phosphoribosyltransferase (EC 2.4.2.11), no gene assigned.
- Phosphate + Nicotinate D-ribonucleoside <-> Niacin + Ribose 1-phosphate in the cyrosol. Nicotinate D-ribonucleoside:orthophosphate ribosyltransferase (EC 2.4.2.1), no gene assigned.
- Phosphate + N-Ribosylnicotinamide <-> Ribose 1-phosphate + Nicotinamide in the cyrosol. N-Ribosylnicotinamide:orthophosphate ribosyltransferase (EC 2.4.2.1), no gene assigned.
- ATP + NAD <-> ADP + NADP in the cyrosol. ATP:NAD+ 2'-phosphotransferase (EC 2.7.1.23), no gene assigned.

Subsystem: Nicotinate and nicotinamide metabolism